One subsystem of The Consensus Genome-Scale Metabolic Model of Yeast (hongzhonglu/digital_cell_course), a genome-scale metabolic model of Saccharomyces cerevisiae S288C: 4 reactions and 6 genes.

1. chitin synthase, EC 2.4.1.16
   UDP-N-acetyl-alpha-D-glucosamine => chitin + H+ + UDP  (cytoplasm)
   Genes: CHS3 [YBR023C] or CHS2 [YBR038W] or CHS1 [YNL192W]
   Evidence: PMID 16408321

2. glucosamine-6-phosphate deaminase
   alpha-D-glucosamine 6-phosphate + H2O => ammonium + D-fructose 6-phosphate  (cytoplasm)
   Evidence: PMID 369615

3. NADH:ferricytochrome-b5 oxidoreductase, EC 1.6.2.2
   NADH + 2 Ferricytochrome b5 <=> H+ + NAD + 2 Ferrocytochrome b5  (endoplasmic reticulum membrane)
   Genes: CBR1 [YIL043C] or PGA3 [YML125C]
   Note: added after new annotation (PR #142)

4. NADH-cytochrome b5 reductase 1 (EC 1.6.2.2) (Microsomal cytochrome b reductase) (P35)
   NADH + 2 Ferricytochrome b5 <=> H+ + NAD + 2 Ferrocytochrome b5  (mitochondrion)
   Genes: CBR1 [YIL043C] or MCR1 [YKL150W] or PGA3 [YML125C]
   Note: added after new annotation (PR #142)

Genes: CHS3, CHS2, CHS1, CBR1, PGA3, MCR1

Subsystem: Amino sugar and nucleotide sugar metabolism